Aminoacyl-tRNA biosynthesis in Rickettsia felis (strain ATCC VR-1525 / URRWXCal2)
Subsystem of Path2Models BMID000000141066, a genome-scale metabolic model of Rickettsia felis (strain ATCC VR-1525 / URRWXCal2). It holds 22 reactions and 25 genes.
The model assigns no subsystems; reactions are grouped by the KEGG pathway of their KEGG reaction, so a group may be only a fragment of its pathway. Arrows are two-way because the pipeline did not curate directions.

1. 10-Formyltetrahydrofolate:L-methionyl-tRNA N-formyltransferase (MNXR55425_i), EC 2.1.2.9
   (6S)-5,6,7,8-tetrahydrofolate + N-formylmethionyl-tRNA(fMet) <=> 10-formyltetrahydrofolate(2-) + Met-tRNA(Met)  (intracellular)
   Genes: RF_0325

2. L-Methionine:tRNAMet ligase (AMP-forming) (MNXR48613_i), EC 6.1.1.10
   H(+) + diphosphate(3-) + AMP + Met-tRNA(Met) <=> ATP + L-methionine zwitterion + tRNA(Met)  (intracellular)
   Genes: RF_0235

3. L-Cysteine:tRNA(Cys) ligase (AMP-forming) (MNXR55176_i), EC 6.1.1.16
   H(+) + ATP + L-cysteine zwitterion + tRNA(Cys) <=> diphosphate(3-) + AMP + L-cysteinyl-tRNA(Cys)  (intracellular)
   Genes: RF_0068

4. L-glutamate:tRNA(Glu) ligase (AMP-forming) (MNXR48752_i), EC 6.1.1.17, 6.1.1.24
   ATP + L-glutamate + tRNA(Glu) <=> diphosphate(3-) + AMP + L-glutamyl-tRNA(Glu)  (intracellular)
   Genes: RF_0413 or RF_0529

5. Glu-tRNA(Gln):L-glutamine amido-ligase(ADP-forming) (MNXR59559_i), EC 6.3.5.7
   H2O + ATP + L-glutamine zwitterion + L-glutamyl-tRNA(Glu) <=> 2 H(+) + ADP + L-glutamate + Gln-tRNA(Gln) + phosphate  (intracellular)
   Genes: RF_1128 or RF_1129 or RF_1130

6. Asp-tRNA(Asn):L-glutamine amido-ligase (ADP-forming) (MNXR36000_i), EC 6.3.5.6
   H2O + ATP + L-glutamine zwitterion + L-aspartyl-tRNA(Asn) <=> 2 H(+) + ADP + L-glutamate + Asn-tRNA(Asn) + phosphate  (intracellular)
   Genes: RF_1128 or RF_1129 or RF_1130

7. L-Isoleucine:tRNA(Ile) ligase (AMP-forming) (MNXR48610_i), EC 6.1.1.5
   H(+) + diphosphate(3-) + AMP + L-isoleucyl-tRNA(Ile) <=> L-isoleucine zwitterion + ATP + tRNA(Ile)  (intracellular)
   Genes: RF_0423

8. L-Histidine:tRNA(His) ligase (AMP-forming) (MNXR48609_i), EC 6.1.1.21
   H(+) + diphosphate(3-) + AMP + L-histidyl-tRNA(His) <=> L-histidine zwitterion + ATP + tRNA(His)  (intracellular)
   Genes: RF_0498

9. L-Phenylalanine:tRNA(Ala) ligase (AMP-forming) (MNXR48614_i), EC 6.1.1.20
   H(+) + diphosphate(3-) + AMP + L-phenylalanyl-tRNA(Phe) <=> ATP + tRNA(Phe) + L-phenylalanine  (intracellular)
   Genes: RF_0647 or RF_0648

10. L-Arginine:tRNA(Arg) ligase (AMP-forming) (MNXR48603_i), EC 6.1.1.19
   2 H(+) + diphosphate(3-) + AMP + Arg-tRNA(Arg) <=> ATP + L-argininium(1+) + tRNA(Arg)  (intracellular)
   Genes: RF_0109

11. glycine:tRNA(Gly) ligase (AMP-forming) (MNXR48608_i), EC 6.1.1.14
   H(+) + diphosphate(3-) + AMP + glycyl-tRNA(Gly) <=> glycine + ATP + tRNA(Gly)  (intracellular)
   Genes: RF_1346 or RF_1347

12. L-Aspartate:tRNA(Asp) ligase (AMP-forming) (MNXR55086_i), EC 6.1.1.12, 6.1.1.23
   ATP + L-aspartate(1-) + tRNA(Asp) <=> diphosphate(3-) + AMP + L-aspartyl-tRNA(Asn)  (intracellular)
   Genes: RF_1138

13. L-Serine:tRNA(Ser) ligase (AMP-forming) (MNXR48615_i), EC 6.1.1.11
   H(+) + diphosphate(3-) + AMP + L-seryl-tRNA(Ser) <=> ATP + L-serine + tRNA(Ser)  (intracellular)
   Genes: RF_1249

14. L-serine:tRNASec ligase (AMP-forming) (MNXR60695_i), EC 6.1.1.11
   H(+) + ATP + L-serine + tRNA(Sec) <=> diphosphate(3-) + AMP + L-seryl-tRNA(Sec)  (intracellular)
   Genes: RF_1249

15. L-Valine:tRNAVal ligase (AMP-forming) (MNXR50045_i), EC 6.1.1.9
   H(+) + diphosphate(3-) + AMP + L-valyl-tRNA(Val) <=> L-valine zwitterion + ATP + tRNA(Val)  (intracellular)
   Genes: RF_0229

16. L-Alanine:tRNA(Ala) ligase (AMP-forming) (MNXR39686_i), EC 6.1.1.7
   H(+) + diphosphate(3-) + AMP + Ala-tRNA(Ala) <=> ATP + L-alanine zwitterion + tRNA(Ala)  (intracellular)
   Genes: RF_1353

17. L-Lysine:tRNALys ligase (AMP-forming) (MNXR55679_i), EC 6.1.1.6
   H(+) + ATP + L-lysinium(1+) + MNXM95609 <=> diphosphate(3-) + AMP + L-lysyl-tRNA(Lys)  (intracellular)
   Genes: RF_0582

18. L-Leucine:tRNA(Leu) ligase (AMP-forming) (MNXR48611_i), EC 6.1.1.4
   H(+) + diphosphate(3-) + AMP + Leu-tRNA(Leu) <=> L-leucine zwitterion + ATP + tRNA(Leu)  (intracellular)
   Genes: RF_0651

19. L-Threonine:tRNA(Thr) ligase (AMP-forming) (MNXR48616_i), EC 6.1.1.3
   H(+) + diphosphate(3-) + AMP + L-threonyl-tRNA(Thr) <=> L-threonine zwitterion + ATP + tRNA(Thr)  (intracellular)
   Genes: RF_0979

20. L-Tryptophan -tRNA(Trp) ligase (AMP-forming) (MNXR48617_i), EC 6.1.1.2
   H(+) + diphosphate(3-) + AMP + L-tryptophyl-tRNA(Trp) <=> ATP + tRNA(Trp) + L-tryptophan zwitterion  (intracellular)
   Genes: RF_0824

21. L-Tyrosine:tRNA(Tyr) ligase (AMP-forming) (MNXR39679_i), EC 6.1.1.1
   H(+) + diphosphate(3-) + AMP + L-tyrosyl-tRNA(Tyr) <=> ATP + L-tyrosine zwitterion + tRNA(Tyr)  (intracellular)
   Genes: RF_0877

22. L-proline:tRNA(Pro) ligase (AMP-forming) (MNXR39691_i), EC 6.1.1.15
   H(+) + diphosphate(3-) + AMP + L-prolyl-tRNA(Pro) <=> L-proline + ATP + tRNA(Pro)  (intracellular)
   Genes: RF_0600